m9-EX_ac_e:3.33-deletion_CraContext_Model (extrevaro/e-merlin): Lipopolysaccharide Biosynthesis / Recycling
Organism: Escherichia coli str. K-12 substr. MG1655
39 reactions and 40 genes.
The model file names no subsystems; reactions are grouped by the subsystem or pathway that their identifiers have in BiGG, VMH, KEGG or MetaCyc, so a group may be only a fragment of its pathway.

1. Endotoxin Synthesis (myristoyl transferase) (EDTXS4)
   Myristoyl-ACP (n-C14:0ACP) + KDO(2)-lipid IV(A) with palmitoleoyl => Acyl carrier protein + Cold adapted KDO(2)-lipid (A)  (cytosol)
   Genes: lpxM [b1855]

2. UDP-N-acetylglucosamine acyltransferase (UAGAAT), EC 2.3.1.129
   (R)-3-Hydroxytetradecanoyl-[acyl-carrier protein] + UDP-N-acetyl-D-glucosamine <=> Acyl carrier protein + UDP-3-O-(3-hydroxytetradecanoyl)-N-acetylglucosamine  (cytosol)
   Genes: lpxA [b0181] and acpP [b1094]

3. UDP-3-O-acetylglucosamine deacetylase (UHGADA), EC 3.5.1.108
   H2O + UDP-3-O-(3-hydroxytetradecanoyl)-N-acetylglucosamine => Acetate + UDP-3-O-(3-hydroxytetradecanoyl)-D-glucosamine  (cytosol)
   Genes: lpxC [b0096]

4. UDP-3-O-(3-hydroxymyristoyl)glucosamine acyltransferase (U23GAAT), EC 2.3.1.191
   (R)-3-Hydroxytetradecanoyl-[acyl-carrier protein] + UDP-3-O-(3-hydroxytetradecanoyl)-D-glucosamine => Acyl carrier protein + H+ + UDP-2,3-bis(3-hydroxytetradecanoyl)glucosamine  (cytosol)
   Genes: lpxD [b0179]

5. Lipid A disaccaride synthase (LPADSS), EC 2.4.1.182
   2,3-Bis(3-hydroxytetradecanoyl)-beta-D-glucosaminyl 1-phosphate + UDP-2,3-bis(3-hydroxytetradecanoyl)glucosamine => Lipid A Disaccharide + H+ + UDP C9H11N2O12P2  (cytosol)
   Genes: lpxB [b0182]

6. Tetraacyldisaccharide 4'kinase (TDSK), EC 2.7.1.130
   ATP C10H12N5O13P3 + Lipid A Disaccharide => ADP C10H12N5O10P2 + 2,3,2'3'-Tetrakis(beta-hydroxymyristoyl)-D-glucosaminyl-1,6-beta-D-glucosamine 1,4'-bisphosphate + H+  (cytosol)
   Genes: lpxK [b0915]

7. 3-deoxy-D-manno-octulosonic acid transferase (MOAT), EC 2.4.99.12
   CMP-3-deoxy-D-manno-octulosonate + 2,3,2'3'-Tetrakis(beta-hydroxymyristoyl)-D-glucosaminyl-1,6-beta-D-glucosamine 1,4'-bisphosphate => CMP C9H12N3O8P + H+ + KDO-lipid IV(A)  (cytosol)
   Genes: waaA [b3633]

8. 3-deoxy-D-manno-octulosonic acid transferase (MOAT2), EC 2.4.99.13
   CMP-3-deoxy-D-manno-octulosonate + KDO-lipid IV(A) => CMP C9H12N3O8P + H+ + KDO(2)-lipid IV(A)  (cytosol)
   Genes: waaA [b3633]

9. Endotoxin Synthesis (lauroyl transferase) (EDTXS1), EC 2.3.1.241
   Dodecanoyl-ACP (n-C12:0ACP) + KDO(2)-lipid IV(A) => Acyl carrier protein + KDO(2)-lipid IV(A) with laurate  (cytosol)
   Genes: lpxL [b1054]

10. Endotoxin Synthesis (myristoyl transferase) (EDTXS2), EC 2.3.1.243
   Myristoyl-ACP (n-C14:0ACP) + KDO(2)-lipid IV(A) with laurate => Acyl carrier protein + KDO(2)-lipid (A)  (cytosol)
   Genes: lpxM [b1855]

11. Heptosyltransferase I (LPS core synthesis) (HEPT1), EC 2.4
   ADP-L-glycero-D-manno-heptose + KDO(2)-lipid (A) => ADP C10H12N5O10P2 + H+ + Heptosyl-kdo2-lipidA  (cytosol)
   Genes: waaC [b3621]

12. Heptosyltransferase II (LPS core synthesis) (HEPT2), EC 2
   ADP-L-glycero-D-manno-heptose + Heptosyl-kdo2-lipidA => ADP C10H12N5O10P2 + H+ + Heptosyl-heptosyl-kdo2-lipidA  (cytosol)
   Genes: waaF [b3620]

13. LPS heptose kinase I (LPS core synthesis) (HEPK1)
   ATP C10H12N5O13P3 + Heptosyl-heptosyl-kdo2-lipidA => ADP C10H12N5O10P2 + H+ + Phospho-heptosyl-heptosyl-kdo2-lipidA  (cytosol)
   Genes: waaP [b3630]

14. Heptosyltransferase III (LPS core synthesis) (HEPT3)
   ADP-L-glycero-D-manno-heptose + Phospho-heptosyl-heptosyl-kdo2-lipidA => ADP C10H12N5O10P2 + H+ + Heptosyl-phospho-heptosyl-heptosyl-kdo2-lipidA  (cytosol)
   Genes: waaQ [b3632]

15. LPS heptose kinase II (LPS core synthesis) (HEPK2)
   ATP C10H12N5O13P3 + Heptosyl-phospho-heptosyl-heptosyl-kdo2-lipidA => ADP C10H12N5O10P2 + H+ + Phospho-heptosyl-phospho-heptosyl-heptosyl-kdo2-lipidA  (cytosol)
   Genes: waaY [b3625]

16. 3-deoxy-D-manno-octulosonic acid transferase III (LPS core biosynthesis) (MOAT3C)
   CMP-3-deoxy-D-manno-octulosonate + Phospho-heptosyl-phospho-heptosyl-heptosyl-kdo2-lipidA => CMP C9H12N3O8P + H+ + Kdo-phospho-heptosyl-phospho-heptosyl-heptosyl-kdo2-lipidA  (cytosol)
   Genes: waaZ [b3624]

17. Rhamnosyltransferase I (LPS core biosynthesis) (RHAT1)
   DTDP-L-rhamnose + Kdo-phospho-heptosyl-phospho-heptosyl-heptosyl-kdo2-lipidA => DTDP C10H13N2O11P2 + H+ + Inner core oligosaccharide lipid A (E coli)  (cytosol)
   Genes: waaS [b3629]

18. Glucosyltransferase I (LPS core synthesis) (GLCTR1)
   Inner core oligosaccharide lipid A (E coli) + UDPglucose => Glucosyl-inner core oligosaccharide lipid A + H+ + UDP C9H11N2O12P2  (cytosol)
   Genes: waaG [b3631]

19. Galactosyltransferase I (LPS core synthesis) (GALT1)
   Glucosyl-inner core oligosaccharide lipid A + UDPglucose => Galactosyl-glucosyl-inner core oligosaccharide lipid A + H+ + UDP C9H11N2O12P2  (cytosol)
   Genes: waaB [b3628]

20. Glucosyltransferase II (LPS core synthesis) (GLCTR2)
   Galactosyl-glucosyl-inner core oligosaccharide lipid A + UDPglucose => Glucosyl-galactosyl-glucosyl-inner core oligosaccharide lipid A + H+ + UDP C9H11N2O12P2  (cytosol)
   Genes: waaO [b3627]

21. Glucosyltransferase III (LPS core synthesis) (GLCTR3)
   Glucosyl-galactosyl-glucosyl-inner core oligosaccharide lipid A + UDPglucose => Glucosyl-glucosyl-galactosyl-glucosyl-inner core oligosaccharide lipid A + H+ + UDP C9H11N2O12P2  (cytosol)
   Genes: waaJ [b3626]

22. Heptosyltransferase IV (LPS core synthesis) (HEPT4), EC 2.4.1.56
   ADP-L-glycero-D-manno-heptose + Glucosyl-glucosyl-galactosyl-glucosyl-inner core oligosaccharide lipid A => ADP C10H12N5O10P2 + Core oligosaccharide lipid A + H+  (cytosol)
   Genes: waaU [b3623]

23. Core oligosaccharide lipid A transport via ABC system (periplasm) (COLIPAabcpp)
   ATP C10H12N5O13P3 [cytosol] + Core oligosaccharide lipid A [cytosol] + H2O [cytosol] => ADP C10H12N5O10P2 [cytosol] + H+ [cytosol] + Phosphate [cytosol] + Core oligosaccharide lipid A [periplasm]
   Genes: msbA [b0914]

24. Core oligosaccharide lipid A transport via ABC system (periplasm to extracellular) (COLIPAabctex)
   ATP C10H12N5O13P3 [cytosol] + H2O [cytosol] + Core oligosaccharide lipid A [periplasm] => ADP C10H12N5O10P2 [cytosol] + H+ [cytosol] + Phosphate [cytosol] + Core oligosaccharide lipid A [extracellular space]
   Genes: lptC [b3199] and lptA [b3200] and lptB [b3201] and lptF [b4261] and lptG [b4262]

25. Core oligosaccharide lipid A:hexadecanoate transferase (n-C16:0) (extracellular membrane) (LIPAHT2ex)
   Core oligosaccharide lipid A + H+ + Hexadecanoate (n-C16:0) => H2O + Hepta-acylated core oligosaccharide lipid A (E. coli)  (extracellular space)
   Genes: pagP [b0622]

26. UDP-sugar hydrolase (USHD), EC 3.6.1.54
   H2O + UDP-2,3-bis(3-hydroxytetradecanoyl)glucosamine => 2,3-Bis(3-hydroxytetradecanoyl)-beta-D-glucosaminyl 1-phosphate + 2 H+ + UMP C9H11N2O9P  (cytosol)
   Genes: lpxH [b0524]

27. 3-deoxy -D-manno-octulosonic -acid 8-phosphate synthase (KDOPS), EC 2.5.1.55
   D-Arabinose 5-phosphate + H2O + Phosphoenolpyruvate => Phosphate + 3-Deoxy-D-manno-octulosonate 8-phosphate  (cytosol)
   Genes: kdsA [b1215]

28. 3-deoxy-manno-octulosonate-8-phosphatase (KDOPP), EC 3.1.3.45
   H2O + 3-Deoxy-D-manno-octulosonate 8-phosphate => Phosphate + 3-Deoxy-D-manno-2-octulosonate  (cytosol)
   Genes: kdsC [b3198]

29. 3-deoxy-manno-octulosonate cytidylyltransferase (KDOCT2), EC 2.7.7.38
   CTP C9H12N3O14P3 + 3-Deoxy-D-manno-2-octulosonate => CMP-3-deoxy-D-manno-octulosonate + Diphosphate  (cytosol)
   Genes: kdsB [b0918]

30. Lipid A:hexadecanoate transferase (n-C16:0) (extracellular membrane) (LIPAHTex)
   H+ + Hexadecanoate (n-C16:0) + KDO(2)-lipid (A) => H2O + Hepta-acylated KDO(2)-lipid (A)  (extracellular space)
   Genes: pagP [b0622]

31. Phosphoethanolamine transferase (c-C16:1) (PETNT161pp)
   KDO(2)-lipid (A) + Phosphatidylethanolamine (dihexadec-9enoyl, n-C16:1) => 1,2-Diacyl-sn-glycerol (dihexadec-9-enoyl, n-C16:1) + Phosphoethanolamine KDO(2)-lipid (A)  (periplasm)
   Genes: eptB [b3546]

32. Phosphoethanolamine transferase (c-C16:1) (PETNT181pp)
   KDO(2)-lipid (A) + Phosphatidylethanolamine (dioctadec-11-enoyl, n-C18:1) => 1,2-Diacyl-sn-glycerol (dioctadec-11-enoyl, n-C18:1) + Phosphoethanolamine KDO(2)-lipid (A)  (periplasm)
   Genes: eptB [b3546]

33. Sedoheptulose 7-phosphate isomerase (S7PI), EC 5.3.1.28
   Sedoheptulose 7-phosphate => D-Glycero-D-manno-heptose 7-phosphate  (cytosol)
   Genes: gmhA [b0222]

34. D-glycero-D-manno-heptose 7-phosphate kinase (GMHEPK)
   ATP C10H12N5O13P3 + D-Glycero-D-manno-heptose 7-phosphate => ADP C10H12N5O10P2 + D-Glycero-D-manno-heptose 1,7-bisphosphate + H+  (cytosol)
   Genes: hldE [b3052]

35. D-glycero-D-manno-heptose 1,7-bisphosphate phosphatase (GMHEPPA)
   D-Glycero-D-manno-heptose 1,7-bisphosphate + H2O => D-Glycero-D-manno-heptose 1-phosphate + Phosphate  (cytosol)
   Genes: gmhB [b0200]

36. D-glycero-D-manno-hepose 1-phosphate adenyltransferase (GMHEPAT), EC 2.7.7.70
   ATP C10H12N5O13P3 + D-Glycero-D-manno-heptose 1-phosphate + H+ => ADP-D-glycero-D-manno-heptose + Diphosphate  (cytosol)
   Genes: hldE [b3052]

37. ADP-D-glycero-D-manno-heptose epimerase (AGMHE), EC 5.1.3.20
   ADP-D-glycero-D-manno-heptose => ADP-L-glycero-D-manno-heptose  (cytosol)
   Genes: rfaD [b3619]

38. Undecaprenyl phosphate-L-Ara4FN formylase (UPLA4FNF)
   H2O + Undecaprenyl phosphate-4-amino-4-formyl-L-arabinose => Formate + Undecaprenyl phosphate-4-amino-4-deoxy-L-arabinose  (cytosol)
   Genes: arnD [b2256]

39. Transport (cytoplasm to periplasm) (ULA4Ntppi)
   Undecaprenyl phosphate-4-amino-4-deoxy-L-arabinose [cytosol] => Undecaprenyl phosphate-4-amino-4-deoxy-L-arabinose [periplasm]
   Genes: arnF [b2258] and arnE [b4544]